One subsystem of SRR22360833_bin.26 (ParkinsonLab/Chicken_microbiome), a genome-scale metabolic model of an organism or community that the file does not name: 4 reactions.
The model file names no subsystems; reactions are grouped by the subsystem or pathway that their identifiers have in BiGG, VMH, KEGG or MetaCyc, so a group may be only a fragment of its pathway.

1. 1,2-Ethanediol:NAD+ oxidoreductase, EC 1.1.1.77
   NAD + 1,2-Ethanediol <=> H+ + NADH + Glycolaldehyde  (cytosol)

2. Propane-1,2-diol:NAD+ oxidoreductase, EC 1.1.1.77
   NAD + 1,2-Propanediol <=> H+ + NADH + L-Lactaldehyde  (cytosol)

3. (S)-Propane-1,2-diol:NAD+ oxidoreductase, EC 1.1.1.77
   NAD + (2S)-propane-1,2-diol <=> H+ + NADH + L-Lactaldehyde  (cytosol)

4. (R)-Propane-1,2-diol:NAD+ oxidoreductase, EC 1.1.1.77
   NAD + (R)-1,2-Propanediol <=> H+ + NADH + D-Lactaldehyde  (cytosol)

Subsystem: ethylene glycol degradation